One subsystem of ccme_p (ZOROLOLO/Chroococcidiopsis_GEM), a genome-scale metabolic model of an organism or community that the file does not name: 21 reactions and 17 genes.

1. GTP 7,8-8,9-dihydrolase, EC 3.5.4.16
   H2O + GTP -> 2 H+ + Formate + 7,8-Dihydroneopterin 3'-triphosphate  (cytosol)
   Genes: NZ_CP083761_1_3668 or NZ_CP083762_1_751

2. formamidopyrimidine nucleoside triphosphate amidohydrolase, EC 3.5.4.16
   H2O + Formamidopyrimidine nucleoside triphosphate <-> H+ + Formate + 2,5-Diaminopyrimidine nucleoside triphosphate  (cytosol)
   Genes: NZ_CP083761_1_3668 or NZ_CP083762_1_751

3. 2,5-Diaminopyrimidine nucleoside triphosphate mutase, EC 3.5.4.16
   2,5-Diaminopyrimidine nucleoside triphosphate <-> 2,5-Diamino-6-(5'-triphosphoryl-3',4'-trihydroxy-2'-oxopentyl)- amino-4-oxopyrimidine  (cytosol)
   Genes: NZ_CP083761_1_3668 or NZ_CP083762_1_751

4. 2-Amino-4-hydroxy-6-(erythro-1,2,3-trihydroxypropyl) dihydropteridine triphosphate hydrolase, EC 3.5.4.16
   2,5-Diamino-6-(5'-triphosphoryl-3',4'-trihydroxy-2'-oxopentyl)- amino-4-oxopyrimidine -> H2O + 7,8-Dihydroneopterin 3'-triphosphate  (cytosol)
   Genes: NZ_CP083761_1_3668 or NZ_CP083762_1_751

5. 2-Amino-4-hydroxy-6-(erythro-1,2,3-trihydroxypropyl) dihydropteridine triphosphate phosphohydrolase (alkaline optimum), EC 3.1.3.1
   3 H2O + 7,8-Dihydroneopterin 3'-triphosphate -> 3 Phosphate + 2 H+ + Dihydroneopterin  (cytosol)
   Genes: NZ_CP083761_1_133 or NZ_CP083761_1_2742 or NZ_CP083761_1_4597 or NZ_CP083761_1_4650 or NZ_CP083761_1_4716 or NZ_CP083761_1_5073 or NZ_CP083761_1_5091 or NZ_CP083761_1_5143 or NZ_CP083761_1_5144 or NZ_CP083761_1_5145 or NZ_CP083761_1_84

6. 2-amino-4-hydroxy-6-(D-erythro-1,2,3-trihydroxypropyl)-7,8-dihydropteridine glycolaldehyde-lyase, EC 4.1.2.25
   Dihydroneopterin -> Glycolaldehyde + 6-hydroxymethyl dihydropterin  (cytosol)

7. 2-amino-4-hydroxy-6-hydroxymethyl-7,8-dihydropteridine:4-aminobenzoate 2-amino-4-hydroxydihydropteridine-6-methenyltransferase, EC 2.5.1.15
   ABEE + 6-hydroxymethyl dihydropterin -> H2O + Dihydropteroate  (cytosol)
   Genes: NZ_CP083761_1_4746

8. 7,8-dihydropteroate:L-glutamate ligase (ADP-forming), EC 6.3.2.12
   ATP + L-Glutamate + Dihydropteroate -> Phosphate + H+ + ADP + Dihydrofolate  (cytosol)
   Genes: NZ_CP083761_1_923

9. 5,6,7,8-Tetrahydrofolate:NAD+ oxidoreductase, EC 1.5.1.3
   NAD + Tetrahydrofolate <-> H+ + NADH + Dihydrofolate  (cytosol)
   Genes: NZ_CP083761_1_3387 or NZ_CP083761_1_3668 or NZ_CP083761_1_5205 or NZ_CP083762_1_751

10. 5,6,7,8-Tetrahydrofolate:NADP+ oxidoreductase, EC 1.5.1.3
   NADP + Tetrahydrofolate <-> H+ + NADPH + Dihydrofolate  (cytosol)
   Genes: NZ_CP083761_1_3387 or NZ_CP083761_1_3668 or NZ_CP083761_1_5205 or NZ_CP083762_1_751

11. Dihydrofolate:NAD+ oxidoreductase, EC 1.5.1.3
   NAD + Dihydrofolate <-> H+ + NADH + Folate  (cytosol)
   Genes: NZ_CP083761_1_3387 or NZ_CP083761_1_3668 or NZ_CP083761_1_5205 or NZ_CP083762_1_751

12. Dihydrofolate:NADP+ oxidoreductase, EC 1.5.1.3
   H+ + NADPH + Folate -> NADP + Dihydrofolate  (cytosol)
   Genes: NZ_CP083761_1_3387 or NZ_CP083761_1_3668 or NZ_CP083761_1_5205 or NZ_CP083762_1_751

13. 5,6,7,8-tetrahydrofolate:NADP+ oxidoreductase, EC 1.5.1.3
   2 H+ + 2 NADPH + Folate -> 2 NADP + Tetrahydrofolate  (cytosol)
   Genes: NZ_CP083761_1_3387 or NZ_CP083761_1_3668 or NZ_CP083761_1_5205 or NZ_CP083762_1_751

14. 5,6,7,8-Tetrahydrofolate:NAD+ oxidoreductase, EC 1.5.1.3
   2 H+ + 2 NADH + Folate -> 2 NAD + Tetrahydrofolate  (cytosol)
   Genes: NZ_CP083761_1_3387 or NZ_CP083761_1_3668 or NZ_CP083761_1_5205 or NZ_CP083762_1_751

15. GTP 8,9-hydrolase, EC 3.5.4.16
   H2O + GTP -> H+ + Formamidopyrimidine nucleoside triphosphate  (cytosol)
   Genes: NZ_CP083761_1_3668 or NZ_CP083762_1_751

16. Glycerone phosphate phosphohydrolase (alkaline optimum), EC 3.1.3.1
   H2O + Glycerone-phosphate -> Phosphate + Glycerone  (cytosol)
   Genes: NZ_CP083761_1_133 or NZ_CP083761_1_2742 or NZ_CP083761_1_4597 or NZ_CP083761_1_4650 or NZ_CP083761_1_4716 or NZ_CP083761_1_5073 or NZ_CP083761_1_5091 or NZ_CP083761_1_5143 or NZ_CP083761_1_5144 or NZ_CP083761_1_5145 or NZ_CP083761_1_84

17. 10-Formyltetrahydrofolate:L-glutamate ligase (ADP-forming), EC 6.3.2.12
   ATP + L-Glutamate + 10-Formyltetrahydrofolate -> Phosphate + H+ + ADP + 10-Formyl-THF-L-glutamate  (cytosol)
   Genes: NZ_CP083761_1_923

18. thiamin monophosphate phosphohydrolase, EC 3.1.3.1
   H2O + Thiamine phosphate -> Phosphate + Thiamin  (cytosol)
   Genes: NZ_CP083761_1_133 or NZ_CP083761_1_2742 or NZ_CP083761_1_4597 or NZ_CP083761_1_4650 or NZ_CP083761_1_4716 or NZ_CP083761_1_5073 or NZ_CP083761_1_5091 or NZ_CP083761_1_5143 or NZ_CP083761_1_5144 or NZ_CP083761_1_5145 or NZ_CP083761_1_84

19. 4-Nitrophenyl phosphate phosphohydrolase, EC 3.1.3.1
   H2O + 4-Nitrophenyl phosphate -> Phosphate + PNP  (cytosol)
   Genes: NZ_CP083761_1_133 or NZ_CP083761_1_2742 or NZ_CP083761_1_4597 or NZ_CP083761_1_4650 or NZ_CP083761_1_4716 or NZ_CP083761_1_5073 or NZ_CP083761_1_5091 or NZ_CP083761_1_5143 or NZ_CP083761_1_5144 or NZ_CP083761_1_5145 or NZ_CP083761_1_84

20. 2-amino-4-hydroxy-6-hydroxymethyl-7,8-dihydropteridine-diphosphate:4-aminobenzoate 2-amino-4-hydroxydihydropteridine-6-methenyltransferase, EC 2.5.1.15
   ABEE + 2-Amino-4-hydroxy-6-hydroxymethyl-7-8-dihydropteridinediphosphate -> PPi + H+ + Dihydropteroate  (cytosol)
   Genes: NZ_CP083761_1_4746

21. alkaline phosphatase, EC 3.1.3.1
   H2O + ethylphosphate -> Phosphate + Ethanol  (cytosol)
   Genes: NZ_CP083761_1_133 or NZ_CP083761_1_2742 or NZ_CP083761_1_4597 or NZ_CP083761_1_4650 or NZ_CP083761_1_4716 or NZ_CP083761_1_5073 or NZ_CP083761_1_5091 or NZ_CP083761_1_5143 or NZ_CP083761_1_5144 or NZ_CP083761_1_5145 or NZ_CP083761_1_84

Genes: NZ_CP083761_1_3668, NZ_CP083762_1_751, NZ_CP083761_1_3387, NZ_CP083761_1_5205, NZ_CP083761_1_133, NZ_CP083761_1_2742, NZ_CP083761_1_4597, NZ_CP083761_1_4650, NZ_CP083761_1_4716, NZ_CP083761_1_5073, NZ_CP083761_1_5091, NZ_CP083761_1_5143, NZ_CP083761_1_5144, NZ_CP083761_1_5145, NZ_CP083761_1_84, NZ_CP083761_1_923, NZ_CP083761_1_4746

Subsystem: FOLATE-SYN-GS1